Cofactor and Prosthetic Group Biosynthesis in Methanosarcina acetivorans C2A
Subsystem of iMAC868 (jplfaria/play), a genome-scale metabolic model of Methanosarcina acetivorans C2A. It holds 53 reactions and 55 genes.
The model file names no subsystems; reactions are grouped by the subsystem or pathway that their identifiers have in BiGG, VMH, KEGG or MetaCyc, so a group may be only a fragment of its pathway.

reaction | equation | compartment | EC | gene rule | PMID
3,4-Dihydroxy-2-butanone-4-phosphate synthase | D-Ribulose 5-phosphate → 3,4-dihydroxy-2-butanone 4-phosphate + H+ + Formate | cytosol | 4.1.99.12 | ribB [MA0548] | -
riboflavin synthase | 3,4-dihydroxy-2-butanone 4-phosphate + 4-(1-D-Ribitylamino)-5-aminouracil ⇌ 6,7-Dimethyl-8-(1-D-ribityl)lumazine + 2 H2O + Phosphate | cytosol | 2.5.1.78, 2.5.1.9 | ribC [MA1817] and ribH [MA1818] | -
riboflavin synthase | 2 6,7-Dimethyl-8-(1-D-ribityl)lumazine → 4-(1-D-Ribitylamino)-5-aminouracil + Riboflavin C17H20N4O6 | cytosol | 2.5.1.9 | ribC [MA1817] and ribH [MA1818] | -
phosphopantothenate-cysteine ligase | L-Cysteine + CTP C9H12N3O14P3 + D-4'-Phosphopantothenate → H+ + CMP C9H12N3O8P + Diphosphate + N-((R)-4-Phosphopantothenoyl)-L-cysteine | cytosol | 6.3.2.5 | coaBC [MA1280] | -
phosphopantothenoylcysteine decarboxylase | H+ + N-((R)-4-Phosphopantothenoyl)-L-cysteine → Pantetheine 4'-phosphate + CO2 | cytosol | 4.1.1.36 | coaBC [MA1280] | -
pantetheine-phosphate adenylyltransferase | Pantetheine 4'-phosphate + H+ + ATP C10H12N5O13P3 ⇌ Diphosphate + Dephospho-CoA | cytosol | 2.7.7.3 | MA_RS18520 [MA3546] | -
dephospho-CoA kinase | Dephospho-CoA + ATP C10H12N5O13P3 → ADP C10H12N5O10P2 + Coenzyme A + H+ | cytosol | 2.7.1.24 | MA_RS24305 [MA4660] | -
precorrin-2 C20-methyltransferase | S-Adenosyl-L-methionine + Cobalt-precorrin-2 → Cobalt-precorrin 3 + H+ + S-Adenosyl-L-homocysteine | cytosol | 2.1.1.151 | MA_RS22255 [MA4262] | -
precorrin-3B C17-methyltransferase | Cobalt-precorrin 3 + S-Adenosyl-L-methionine → Cobalt-precorrin 4 + S-Adenosyl-L-homocysteine | cytosol | 2.1.1.131 | cobJ [MA4259] | -
Dihydroneopterin monophosphate dephosphorylase | H2O + Dihydroneopterin monophosphate → Phosphate + Dihydroneopterin | cytosol | 3.6.1, 3.6.1.- | - | -
porphobilinogen synthase | 2 5-Amino-4-oxopentanoate → 2 H2O + Porphobilinogen + H+ | cytosol | 4.2.1.24 | hemB [MA0578] | -
hydroxymethylbilane synthase | 4 Porphobilinogen + H2O → Hydroxymethylbilane + 4 Ammonium | cytosol | 2.5.1.61, 4.3.1.8 | hemC [MA0582] | -
uroporphyrinogen-III synthase | Hydroxymethylbilane → H2O + Uroporphyrinogen III | cytosol | 4.2.1.75 | MA_RS15890 [MA3034] | -
uroporphyrinogen methyltransferase | 2 S-Adenosyl-L-methionine + Uroporphyrinogen III → Dihydrosirohydrochlorin + 2 S-Adenosyl-L-homocysteine + H+ | cytosol | 2.1.1.107 | cobA [MA3033] and MA_RS03025 [MA0576] | -
sirohydrochlorin dehydrogenase (NAD) | Nicotinamide adenine dinucleotide + Dihydrosirohydrochlorin → Sirohydrochlorin + Nicotinamide adenine dinucleotide - reduced | cytosol | 1.3.1.76 | cobA [MA3033] and MA_RS03025 [MA0576] | -
sirohydrochlorin ferrochetalase | Fe2+ + Sirohydrochlorin → Siroheme C42H36FeN4O16 + 4 H+ | cytosol | 4.99.1.4 | cobA [MA3033] and MA_RS03025 [MA0576] | -
3-methyl-2-oxobutanoate hydroxymethyltransferase | 5,10-Methylenetetrahydrofolate + 3-Methyl-2-oxobutanoate + H2O → 2-Dehydropantoate + 5,6,7,8-Tetrahydrofolate | cytosol | 2.1.2.11 | - | -
2-dehydropantoate 2-reductase | 2-Dehydropantoate + H+ + Nicotinamide adenine dinucleotide phosphate - reduced → pant_R + Nicotinamide adenine dinucleotide phosphate | cytosol | 1.1.1.169 | - | -
dihydrofolate reductase | Nicotinamide adenine dinucleotide phosphate - reduced + 7,8-Dihydrofolate + H+ ⇌ 5,6,7,8-Tetrahydrofolate + Nicotinamide adenine dinucleotide phosphate | cytosol | 1.5.1.3 | - | -
glutathione oxidoreductase | H+ + Oxidized glutathione + Nicotinamide adenine dinucleotide phosphate - reduced → 2 Reduced glutathione + Nicotinamide adenine dinucleotide phosphate | cytosol | 1.8.1.7 | MA_RS05330 [MA1019] or MA_RS08565 [MA1652] or MA_RS20935 [MA4013] | -
thiazole phosphate synthesis | L-Cysteine + 1-deoxy-D-xylulose 5-phosphate + L-Tyrosine + ATP C10H12N5O13P3 → CO2 + AMP C10H12N5O7P + 4-Methyl-5-(2-phosphoethyl)-thiazole + Diphosphate + H2O + H+ + 4-Hydroxy-benzyl alcohol + L-Alanine | cytosol | - | (MA_RS01265 [MA0236] or nifS [MA2718] or nifS [MA3264]) and MA_RS01360 [MA0255] and thiI [MA1466] | -
thiamine-phosphate diphosphorylase | 4-Methyl-5-(2-phosphoethyl)-thiazole + 2-Methyl-4-amino-5-hydroxymethylpyrimidine diphosphate + H+ → Thiamin monophosphate + Diphosphate | cytosol | 2.5.1.3 | thiE [MA2722] | -
8-amino-7-oxononanoate synthase | L-Alanine + Pimeloyl-CoA + H+ ⇌ CO2 + 8-Amino-7-oxononanoate + Coenzyme A | cytosol | 2.3.1.47 | - | -
adenosylmethionine-8-amino-7-oxononanoate transaminase | 8-Amino-7-oxononanoate + S-Adenosyl-L-methionine → 7,8-Diaminononanoate + S-Adenosyl-4-methylthio-2-oxobutanoate | cytosol | 2.6.1.62 | - | -
hydroxymethylpyrimidine kinase (ATP) | 4-Amino-5-hydroxymethyl-2-methylpyrimidine + ATP C10H12N5O13P3 → 4-Amino-2-methyl-5-phosphomethylpyrimidine + ADP C10H12N5O10P2 + 2 H+ | cytosol | 2.7.1.49 | thiD [MA3197] | -
phosphomethylpyrimidine kinase | ATP C10H12N5O13P3 + 4-Amino-2-methyl-5-phosphomethylpyrimidine → ADP C10H12N5O10P2 + 2-Methyl-4-amino-5-hydroxymethylpyrimidine diphosphate | cytosol | 2.7.4.7 | thiD [MA3197] | -
adenosylcobyric acid synthase (glutamine-hydrolysing) | 4 L-Glutamine + 4 ATP C10H12N5O13P3 + 4 H2O + Adenosyl cobyrinate diamide → 4 H+ + 4 Phosphate + Adenosyl-cobyric acid + 4 ADP C10H12N5O10P2 + 4 L-Glutamate | cytosol | 6.3.5.10 | MA_RS16955 [MA3250] | -
Glutamyl-tRNA synthetase | TRNA (Glu) + ATP C10H12N5O13P3 + L-Glutamate → AMP C10H12N5O7P + L-Glutamyl-tRNA(Glu) + Diphosphate | cytosol | 6.1.1, 6.1.1.17, 6.1.1.24 | MA_RS03080 [MA0587] | -
glutamyl-tRNA reductase | 2 H+ + Nicotinamide adenine dinucleotide phosphate - reduced + L-Glutamyl-tRNA(Glu) → TRNA (Glu) + L-Glutamate 1-semialdehyde + Nicotinamide adenine dinucleotide phosphate | cytosol | 1.2.1.70 | hemA [MA0577] | -
dihydrofolate synthase | L-Glutamate + Dihydropteroate + ATP C10H12N5O13P3 → ADP C10H12N5O10P2 + 7,8-Dihydrofolate + H+ + Phosphate | cytosol | 6.3.2.12, 6.3.2.17 | MA_RS09490 [MA1824] or MA_RS23685 [MA4543] | -
FMN adenylyltransferase | FMN C17H19N4O9P + H+ + ATP C10H12N5O13P3 → Flavin adenine dinucleotide oxidized + Diphosphate | cytosol | 2.7.7.2 | MA_RS09475 [MA1820] | -
Cobinamide adenyltransferase | ATP C10H12N5O13P3 + H+ + Cobinamide → Adenosyl cobinamide + Inorganic triphosphate | cytosol | 2.5.1.17 | MA_RS10825 [MA2084] | -
pyridoxal 5-phosphate synthase | L-Glutamine + Glyceraldehyde 3-phosphate + Alpha-D-Ribose 5-phosphate → Phosphate + 3 H2O + Pyridoxal 5'-phosphate + L-Glutamate + H+ | cytosol | 4.3.3.6 | pdxT [MA1566] and pdxS [MA1567] | -
aspartate 1-decarboxylase | H+ + L-Aspartate → CO2 + Beta-Alanine | cytosol | 4.1.1.11, 4.1.1.15 | mfnA [MA0006] or gad [MA1949] | -
6-hydroxymethyl-dihydropterin pyrophosphokinase | ATP C10H12N5O13P3 + 6-hydroxymethyl dihydropterin → AMP C10H12N5O7P + 6-hydroxymethyl-dihydropterin pyrophosphate + H+ | cytosol | 2.7.6.3 | - | -
dihydropteroate synthase | 6-hydroxymethyl-dihydropterin pyrophosphate + 4-Aminobenzoate + H+ → Dihydropteroate + Diphosphate | cytosol | 2.5.1.15 | MA_RS10145 [MA1946] or folP [MA3516] | -
4-amino-2-methyl-5-phosphomethylpyrimidine synthetase | 5-amino-1-(5-phospho-D-ribosyl)imidazole + H2O + Nicotinamide adenine dinucleotide → Nicotinamide adenine dinucleotide - reduced + 4-Amino-2-methyl-5-phosphomethylpyrimidine + 2 Formate + 3 H+ | cytosol | - | thiC [MA1790] | -
quinolinate synthase | Iminoaspartate + Dihydroxyacetone phosphate → 2 H2O + Quinolinate + H+ + Phosphate | cytosol | 2.5.1.72 | nadA [MA0959] or nadA [MA2716] | -
nicotinate-nucleotide diphosphorylase (carboxylating) | 5-Phospho-alpha-D-ribose 1-diphosphate + 2 H+ + Quinolinate → Diphosphate + Nicotinate D-ribonucleotide + CO2 | cytosol | 2.4.2.19 | MA_RS01710 [MA0322] or nadC [MA0955] | -
Chorismate pyruvate lyase | Chorismate → Pyruvate + 4-Hydroxybenzoate | cytosol | 4.1.3.40 | MA_RS15660 [MA2986] and trpE [MA2987] | -
Hydroxybenzoate octaprenyltransferase | All-trans-Octaprenyl diphosphate + 4-Hydroxybenzoate → 3-Octaprenyl-4-hydroxybenzoate + Diphosphate | cytosol | 2.5.1.39 | MA_RS04995 [MA0961] | -
NAD kinase | Nicotinamide adenine dinucleotide + ATP C10H12N5O13P3 → Nicotinamide adenine dinucleotide phosphate + ADP C10H12N5O10P2 + H+ | cytosol | 2.7.1.23 | MA_RS17450 [MA3343] | -
Adenosyl cobinamide phosphate guanyltransferase | Adenosyl cobinamide phosphate + GTP C10H12N5O14P3 + H+ → Adenosine-GDP-cobinamide + Diphosphate | cytosol | 2.7.7.62 | MA_RS04870 [MA0938] | -
thiamin pyrophosphatase | Thiamine diphosphate + H2O → Phosphate + Thiamin monophosphate + H+ | cytosol | 3.6.1, 3.6.1.-, 3.6.1.15 | MA_RS19310 [MA3706] | -
precorrin-6A reductase | Cobalt-precorrin 6 + 2 H+ + Nicotinamide adenine dinucleotide phosphate - reduced → Cobalt-dihydro-precorrin 6 + Nicotinamide adenine dinucleotide phosphate | cytosol | 1.3.1.54 | - | -
NAD diphosphatase | H2O + Nicotinamide adenine dinucleotide → NMN C11H14N2O8P + AMP C10H12N5O7P + 2 H+ | cytosol | 3.6.1.22, 3.6.1.9 | nudC [MA1439] | -
nicotinamide-nucleotide adenylyltransferase | NMN C11H14N2O8P + ATP C10H12N5O13P3 + H+ ⇌ Nicotinamide adenine dinucleotide + Diphosphate | cytosol | 2.7.7.1, 2.7.7.18 | MA_RS19440 [MA3731] | -
NAD synthase (nh3) | Ammonium + Deamino-NAD+ + ATP C10H12N5O13P3 → Diphosphate + AMP C10H12N5O7P + Nicotinamide adenine dinucleotide + H+ | cytosol | 6.3.1.5, 6.3.5.1 | nadE [MA1030] or MA_RS18420 [MA3526] or nadE [MA3715] | -
pyrimidine phosphatase | 5-Amino-6-(5'-phosphoribitylamino)uracil + H2O → Phosphate + 4-(1-D-Ribitylamino)-5-aminouracil | cytosol | 3.1.3.-, 3.1.3.104 | - | -
dimethylallyltranstransferase | Dimethylallyl diphosphate + Isopentenyl diphosphate → Geranyl diphosphate + Diphosphate | cytosol | 2.5.1.1 | MA_RS03185 [MA0606] | -
geranyltranstransferase | Geranyl diphosphate + Isopentenyl diphosphate → Farnesyl diphosphate + Diphosphate | cytosol | 2.5.1.10 | MA_RS03185 [MA0606] or MA_RS09525 [MA1831] or uppS [MA3723] or MA_RS21655 [MA4150] or MA_RS23015 [MA4402] | -
Biotin synthase | 2 Ferredoxin (oxidized) 2[4Fe-4S] + Dethiobiotin + btnp_s2 → 2 Fe2+ + btnp + 2 Ferredoxin (reduced) 2[4Fe-4S] + Hydrogen sulfide + Biotin | cytosol | - | - | -
hydroxyethylthiazole kinase | 4-Methyl-5-(2-hydroxyethyl)-thiazole + ATP C10H12N5O13P3 → ADP C10H12N5O10P2 + 4-Methyl-5-(2-phosphoethyl)-thiazole + H+ | cytosol | 2.7.1.50 | thiM [MA2723] | -